FA metabolism in Mus musculus
Subsystem of mitoMAP (inclusive Mouse-GEM GPR patch) (james-os/Metabolic-pipeline), a genome-scale metabolic model of Mus musculus. It holds 23 reactions and 24 genes.

- H2O + Palmitoyl-CoA + Ubiquinone -> (S)-3-Hydroxyhexadecanoyl-CoA + Ubiquinol in the mitochondrion. ACADLC16 mitoMap Palmitoyl-CoA + Q --> trans-Hexadec-2-enoyl-CoA + QH2, encoded by ((Acadl and Etfdh) or (ENSG00000115361 and ENSG00000171503) and Acadm and Acadvl and Hadha) or (Acad9 and Acadm and Acadvl and Hadha).
- (S)-3-Hydroxyhexadecanoyl-CoA + CoA + H2O + NAD <-> Acetyl-CoA + H + NADH + Tetradecanoyl-CoA in the mitochondrion. MTPC16 mitoMap trans-Hexadec-2-enoyl-CoA + H2O + NAD+ + CoA -> Tetradecanoyl-CoA + NADH + Acetyl-CoA, encoded by (Hadha and Hadhb and Acaa2 and Echs1 and Ehhadh and Hadh and Hsd17b10) or (ENSG00000084754 and ENSG00000138029).
- trans-Tetradec-2-enoyl-CoA + CoA + H2O + NAD <-> Acetyl-CoA + Lauroyl-CoA + H + NADH in the mitochondrion. MTPC14 mitoMap trans-Hexadec-2-enoyl-CoA + H2O + NAD+ + CoA -> Lauroyl-CoA + NADH + Acetyl-CoA, encoded by (Hadha and Hadhb and Acaa2 and Echs1 and Ehhadh and Hadh and Hsd17b10) or (ENSG00000084754 and ENSG00000138029).
- Acetyl-CoA + Decanoyl-CoA <-> 3-Oxododecanoyl-CoA + CoA in the mitochondrion. r0724 Decanoyl-CoA + Acetyl-CoA --> CoA + 3-Oxododecanoyl-CoA, encoded by ((Acaa2 or ENSG00000167315) or Hadha) or Hadhb.
- (S)-3-Hydroxydodecanoyl-CoA + NAD <-> 3-Oxododecanoyl-CoA + H + NADH in the mitochondrion. r0722 (S)-3-Hydroxydodecanoyl-CoA + NAD+ --> 3-Oxododecanoyl-CoA + NADH + H+, encoded by ((Hadh or ENSG00000138796) or Hadha) or Hsd17b10.
- Acetyl-CoA + Octanoyl-CoA <-> 3-Oxodecanoyl-CoA + CoA in the mitochondrion. r0634 Octanoyl-CoA + Acetyl-CoA --> CoA + 3-Oxodecanoyl-CoA, encoded by ((Acaa2 or ENSG00000167315) or Hadha) or Hadhb.
- (S)-Hydroxydecanoyl-CoA + NAD <-> 3-Oxodecanoyl-CoA + H + NADH in the mitochondrion. r0726 (S)-Hydroxydecanoyl-CoA + NAD+ --> 3-Oxodecanoyl-CoA + NADH + H+, encoded by ((Hadh or ENSG00000138796) or Hadha) or Hsd17b10.
- 3-Oxooctanoyl-CoA + CoA <-> Hexanoyl-CoA + Acetyl-CoA in the mitochondrion. r0732 CoA + 3-Oxooctanoyl-CoA  --> Hexanoyl-CoA + Acetyl-CoA, encoded by ((Acaa2 or ENSG00000167315) or Hadha) or Hadhb.
- Hexanoyl-CoA + Ubiquinone -> trans-Hex-2-enoyl-CoA + Ubiquinol in the mitochondrion. r1450 Hexanoyl-CoA + Q --> trans-Hex-2-enoyl-CoA + QH2, encoded by ((Acadm and Etfdh) or (ENSG00000117054 and ENSG00000171503)) or Acadsb.
- trans-Hex-2-enoyl-CoA + H2O <-> (S)-Hydroxyhexanoyl-CoA in the mitochondrion. r0734 trans-Hex-2-enoyl-CoA + H2O --> (S)-Hydroxyhexanoyl-CoA, encoded by ((Echs1 or ENSG00000127884) or Ehhadh) or Hadha.
- (S)-Hydroxyhexanoyl-CoA + NAD <-> 3-Oxohexanoyl-CoA + H + NADH in the mitochondrion. r0733 (S)-Hydroxyhexanoyl-CoA + NAD+ --> 3-Oxohexanoyl-CoA + NADH + H+, encoded by ((Hadh or ENSG00000138796) or Hadha) or Hsd17b10.
- 3-Oxohexanoyl-CoA + CoA <-> Acetyl-CoA + Butanoyl-CoA in the mitochondrion. r0287 CoA + 3-Oxohexanoyl-CoA --> Acetyl-CoA + Butanoyl-CoA, encoded by ((Acaa2 or ENSG00000167315) or Hadha) or Hadhb.
- Butanoyl-CoA + Ubiquinone -> Crotonoyl-CoA + Ubiquinol in the mitochondrion. r1446 Butanoyl-CoA + Q --> QH2 + Crotonoyl-CoA, encoded by (((((Acads and Etfdh) or (Acads and Etfdh)) or Acad11) or Acad8 and Acadm) or (Acad9 and Acadm) and Echs1 and Ehhadh and Hadha) or (Acadsb and Echs1 and Ehhadh and Hadha).
- (S)-3-Hydroxybutanoyl-CoA <-> Crotonoyl-CoA + H2O in the mitochondrion. ECOAH1m (S)-3-Hydroxybutanoyl-CoA --> Crotonoyl-CoA + H2O (EC 4.2.1.150, 4.2.1.17, 4.2.1.55), encoded by ((Echs1 or ENSG00000127884) or Ehhadh) or Hadha.
- Lauroyl-CoA + Ubiquinone -> 2-trans-Dodecenoyl-CoA + Ubiquinol in the mitochondrion. r1447 Lauroyl-CoA + Q --> 2-trans-Dodecenoyl-CoA + QH2, encoded by (((Acadm and Etfdh) or (ENSG00000117054 and ENSG00000171503)) or Acad9 and Acadvl) or (Acadl and Acadvl).
- (S)-3-Hydroxydodecanoyl-CoA <-> 2-trans-Dodecenoyl-CoA + H2O in the mitochondrion. r0660 (S)-3-Hydroxydodecanoyl-CoA --> 2-trans-Dodecenoyl-CoA + H2O, encoded by ((Echs1 or ENSG00000127884) or Ehhadh) or Hadha.
- H2O + Ubiquinone + Tetradecanoyl-CoA -> trans-Tetradec-2-enoyl-CoA + Ubiquinol in the mitochondrion. ACADLC14 mitoMap Tetradecanoyl-CoA + Q --> trans-Tetradec-2-enoyl-CoA + QH2, encoded by ((Acadl and Etfdh) or (ENSG00000115361 and ENSG00000171503) and Acadm and Acadvl and Hadha) or (Acad9 and Acadm and Acadvl and Hadha).
- Decanoyl-CoA + Ubiquinone -> trans-Dec-2-enoyl-CoA + Ubiquinol in the mitochondrion. r1451 Decanoyl-CoA + Q -->trans-Dec-2-enoyl-CoA + QH2, encoded by ((Acadm and Etfdh) or (ENSG00000117054 and ENSG00000171503)) or Acad9.
- (S)-Hydroxydecanoyl-CoA <-> trans-Dec-2-enoyl-CoA + H2O in the mitochondrion. r0728 (S)-Hydroxydecanoyl-CoA --> trans-Dec-2-enoyl-CoA + H2O, encoded by ((Echs1 or ENSG00000127884) or Ehhadh) or Hadha.
- Octanoyl-CoA + Ubiquinone -> trans-Oct-2-enoyl-CoA + Ubiquinol in the mitochondrion. r1448 Octanoyl-CoA + Q --> trans-Oct-2-enoyl-CoA + QH2, encoded by ((Acadm and Etfdh) or (Acadm and Etfdh)) or Acad9.
- trans-Oct-2-enoyl-CoA + H2O <-> (S)-3-Hydroxyoctanoyl-CoA in the mitochondrion. r0731 trans-Oct-2-enoyl-CoA + H2O --> (S)-Hydroxyoctanoyl-CoA, encoded by ((Echs1 or ENSG00000127884) or Ehhadh) or Hadha.
- (S)-3-Hydroxyoctanoyl-CoA + NAD <-> 3-Oxooctanoyl-CoA + H + NADH in the mitochondrion. r0730 (S)-Hydroxyoctanoyl-CoA + NAD+ --> 3-Oxooctanoyl-CoA + NADH + H+, encoded by ((Hadh or Hadh) or Hadha) or Hsd17b10.
- Acetoacetyl-CoA + H + NADH <-> (S)-3-Hydroxybutanoyl-CoA + NAD in the mitochondrion. HACD1m Acetoacetyl-CoA + NADH + H+ --> (S)-3-Hydroxybutanoyl-CoA + NAD+ (EC 1.1.1.35), encoded by ((Hadh or ENSG00000138796) or Hadha) or Hsd17b10.